Gut microbiome atlas model msp_0108: alpha-Linolenic acid metabolism
Organism: Enterobacter hormaechei (metagenomic species pangenome msp_0108)
3 reactions.
The model file names no subsystems; reactions are grouped by the subsystem or pathway that their identifiers have in BiGG, VMH, KEGG or MetaCyc, so a group may be only a fragment of its pathway.

1. rxn07679, EC 4.2.1.17, 4.2.1.74
   H2O + trans-2-Enoyl-OPC8-CoA => 3-Hydroxy-OPC8-CoA  (cytosol)

2. rxn07683, EC 4.2.1.17, 4.2.1.74
   H2O + trans-2-Enoyl-OPC6-CoA => 3-Hydroxy-OPC6-CoA  (cytosol)

3. rxn07687, EC 4.2.1.17, 4.2.1.74
   H2O + trans-2-Enoyl-OPC4-CoA => 3-Hydroxy-OPC4-CoA  (cytosol)